workspace (SysBioChalmers/LiverCellMetabolismSimulation): Nicotinate and nicotinamide metabolism
Organism: Homo sapiens
35 reactions and 49 genes.

1. HMR_0712, EC 1.1.1.42
   isocitrate + NADP+ -> AKG + CO2 + H+ + NADPH  (compartment p)
   Genes: IDH1 or IDH2

2. HMR_3992, EC 1.6.2.2
   2 ferricytochrome B5 + H+ + NADH <-> 2 ferrocytochrome B5 + NAD+  (cytosol)
   Genes: CYB5R4 or CYB5R3 or CYB5R1 or CYB5R2 or CYB5R5

3. HMR_4228, EC 1.13.11.6
   3-hydroxyanthranilate + O2 -> 2-amino-3-carboxymuconate semialdehyde  (cytosol)
   Genes: HAAO

4. HMR_4263, EC 3.6.1.22
   H2O + NAD+ -> AMP + H+ + nicotinamide D-ribonucleotide  (cytosol)
   Genes: NUDT12

5. HMR_4259, EC 3.5.1.42
   H+ + H2O + nicotinamide D-ribonucleotide -> NH3 + nicotinate ribonucleotide  (cytosol)

6. HMR_4252, EC 3.1.3.5
   H2O + nicotinate ribonucleotide -> nicotinate D-ribonucleoside + Pi  (cytosol)
   Genes: ACP3 or NT5C2 or NT5C1A or NT5C3A or NT5C or NT5E or NT5C3B or RBAK or NT5C1B or NT5M

7. HMR_4253
   ATP + nicotinate D-ribonucleoside -> ADP + nicotinate ribonucleotide  (cytosol)

8. HMR_4254, EC 2.4.2.11
   H+ + nicotinate + PRPP <-> nicotinate ribonucleotide + PPi  (cytosol)
   Genes: NAPRT

9. HMR_4257, EC 2.7.7.1, 2.7.7.18
   ATP + nicotinate ribonucleotide <-> deamido-NAD + PPi  (cytosol)
   Genes: NMNAT2 or NMNAT3 or NMNAT1

10. HMR_4255, EC 3.6.1.22, 3.6.1.9
   deamido-NAD + H2O -> AMP + nicotinate ribonucleotide  (cytosol)
   Genes: NUDT12 or ENPP3 or ENPP1

11. HMR_4260, EC 6.3.5.1
   ATP + deamido-NAD + glutamine + H2O -> AMP + glutamate + NAD+ + PPi  (cytosol)
   Genes: NADSYN1

12. HMR_4261, EC 6.3.5.1
   ATP + deamido-NAD + NH3 -> AMP + NAD+ + PPi  (cytosol)
   Genes: NADSYN1

13. HMR_4662, EC 2.4.2.1
   nicotinate D-ribonucleoside + Pi -> H+ + nicotinate + ribose-1-phosphate  (cytosol)
   Genes: PNP

14. HMR_8791, EC 2.4.2.1
   H+ + nicotinamide + ribose-1-phosphate <-> nicotinamide ribonucleoside + Pi  (cytosol)
   Genes: PNP

15. HMR_4265, EC 2.7.1.22
   ATP + nicotinamide ribonucleoside -> ADP + H+ + nicotinamide D-ribonucleotide  (cytosol)
   Genes: NMRK2 or NMRK1

16. HMR_4262, EC 2.4.2.12
   nicotinamide D-ribonucleotide + PPi <-> nicotinamide + PRPP  (cytosol)
   Genes: NAMPT

17. HMR_7676, EC 2.1.1.1
   H+ + nicotinamide + SAM -> 1-methylnicotinamide + SAH  (cytosol)
   Genes: NNMT

18. HMR_7677, EC 1.2.3.1
   1-methylnicotinamide + H2O + O2 -> H+ + H2O2 + N1-methyl-4-pyridone-5-carboxamide  (cytosol)
   Genes: AOX1

19. HMR_7678, EC 1.2.3.1
   1-methylnicotinamide + H2O + O2 -> H+ + H2O2 + N1-methyl-2-pyridone-5-carboxamide  (cytosol)
   Genes: AOX1

20. HMR_4251, EC 2.4.2.19
   H+ + PRPP + quinolinate -> CO2 + nicotinate ribonucleotide + PPi  (cytosol)
   Genes: QPRT

21. HMR_4264, EC 3.1.3.5
   H+ + H2O + nicotinamide D-ribonucleotide -> nicotinamide ribonucleoside + Pi  (cytosol)
   Genes: ACP3 or NT5C2 or NT5C1A or NT5C3A or NT5C or NT5E or NT5C3B or NT5C1B or NT5M

22. HMR_4267, EC 2.7.7.1
   ATP + H+ + nicotinamide D-ribonucleotide -> NAD+ + PPi  (mitochondrion)
   Genes: NMNAT2 or NMNAT3 or NMNAT1

23. HMR_4268, EC 2.7.1.23
   ATP + NAD+ -> ADP + NADP+  (mitochondrion)
   Genes: NADK or NADK2

24. HMR_4269, EC 2.7.1.23
   ATP + NAD+ -> ADP + NADP+  (cytosol)
   Genes: NADK or NADK2

25. HMR_4270, EC 3.1.3.2
   H2O + NADP+ -> NAD+ + Pi  (cytosol)
   Genes: ACP3 or ACP5 or ACP4 or ACP1 or PXYLP1 or ACP6 or ACP7 or LOC101060704

26. HMR_4276, EC 2.7.7.1
   ATP + nicotinate ribonucleotide <-> deamido-NAD + PPi  (nucleus)
   Genes: NMNAT1

27. HMR_4278, EC 6.3.5.1
   ATP + deamido-NAD + NH3 -> AMP + NAD+ + PPi  (nucleus)
   Genes: NADSYN1

28. HMR_4279, EC 2.7.1.23
   ATP + NAD+ -> ADP + NADP+  (nucleus)
   Genes: NADK or NADK2

29. HMR_7142, EC 3.2.2.5
   H2O + NAD+ -> ADP-ribose + H+ + nicotinamide  (compartment s)
   Genes: CD38 or BST1

30. HMR_7143, EC 3.2.2.5
   H2O + NAD+ -> ADP-ribose + H+ + nicotinamide  (cytosol)
   Genes: CD38 or BST1

31. HMR_7623, EC 2.4.2.31
   [protein]-L-arginine + NAD+ -> [protein]-omega-N-(ADP-D-ribosyl)-L-arginine + H+ + nicotinamide  (cytosol)
   Genes: SIRT6 or ART4 or ART1 or ART3 or ART5

32. HMR_7625, EC 2.4.2.31
   [protein]-L-arginine + NAD+ -> N(omega)-(ADP-D-ribosyl)-L-arginine + nicotinamide  (cytosol)
   Genes: SIRT6 or ART4 or ART1 or ART3 or ART5

33. HMR_7627, EC 3.2.2.5
   H2O + NADP+ -> ADP-ribose-2-phosphate + H+ + nicotinamide  (cytosol)
   Genes: CD38 or BST1

34. HMR_8788, EC 3.2.2.5
   H2O + NADP+ -> ADP-ribose-2-phosphate + H+ + nicotinamide  (compartment s)
   Genes: CD38 or BST1

35. HMR_8790, EC 2.7.7.1
   ATP + H+ + nicotinamide D-ribonucleotide -> NAD+ + PPi  (nucleus)
   Genes: NMNAT1

Genes: IDH1, IDH2, CYB5R4, CYB5R3, CYB5R1, CYB5R2, CYB5R5, HAAO, QPRT, ACP3, NT5C2, NT5C1A, NT5C3A, NT5C, NT5E, NT5C3B, RBAK, NT5C1B, NT5M, NAPRT, NUDT12, ENPP3, ENPP1, NMNAT2, NMNAT3, NMNAT1, NADSYN1, NAMPT, NMRK2, NMRK1, NADK, NADK2, ACP5, ACP4, ACP1, PXYLP1, ACP6, ACP7, LOC101060704, PNP, CD38, BST1, SIRT6, ART4, ART1, ART3, ART5, NNMT, AOX1